One subsystem of Gut microbiome atlas model msp_1808, a genome-scale metabolic model of Prevotella veroralis (metagenomic species pangenome msp_1808): 4 reactions.
The model file names no subsystems; reactions are grouped by the subsystem or pathway that their identifiers have in BiGG, VMH, KEGG or MetaCyc, so a group may be only a fragment of its pathway.

- H2O + Formylmethanofuran ⇌ Formate + Methanofuran in the cytosol. rxn07849 (EC 1.2.99.5), no gene assigned.
- ATP + D-fructose-6-phosphate → ADP + D-fructose-1,6-bisphosphate in the cytosol. ATP:D-fructose-6-phosphate 1-phosphotransferase (EC 2.7.1.11), no gene assigned.
- H2O + D-fructose-1,6-bisphosphate → Phosphate + H+ + D-fructose-6-phosphate in the cytosol. D-Fructose-1,6-bisphosphate 1-phosphohydrolase (EC 3.1.3.11), no gene assigned.
- D-fructose-1,6-bisphosphate ⇌ Glycerone-phosphate + Glyceraldehyde3-phosphate in the cytosol. D-Fructose-1,6-bisphosphate D-glyceraldehyde-3-phosphate-lyase (EC 4.1.2.13), no gene assigned.

Subsystem: Methane metabolism